A KEGG organism pathway
Organism: Rickettsia slovaca 13-B (Prokaryotes > Bacteria > Alphaproteobacteria > Rickettsia)
Derived from the reference map by orthology, which does not show that the pathway is active here.

## Reactions
- dTDP-4-dehydro-beta-L-rhamnose => dTDP-L-rhamnose. dTDP-L-rhamnose + NADP+ <=> dTDP-4-dehydro-beta-L-rhamnose + NADPH + H+ (R02777, EC 1.1.1.133). Catalysed by dTDP-4-dehydrorhamnose reductase: Rsl_536.
- 1D-myo-Inositol 3-phosphate => myo-Inositol. 1D-myo-Inositol 3-phosphate + H2O <=> myo-Inositol + Orthophosphate (R01187, EC 3.1.3.25). Catalysed by myo-inositol-1(or 4)-monophosphatase: suhB (Rsl_383).

Name of this pathway: Streptomycin biosynthesis - Rickettsia slovaca 13-B
KEGG pathway rsv00521
Class: Metabolism > Biosynthesis of other secondary metabolites
